iFap484 (opencobra/cobratoolbox), a genome-scale metabolic model of an organism or community that the file does not name: subsystems with one or two reactions

- 40 ATP_C10H16N5O13P3 + 40 H2O_H2O + 0.011843 Ammonium_H3N + 0.1537 L-Methionine_C5H11NO2S + 0.4232 L-Valine_C5H11NO2 + 0.2905 L-Isoleucine_C6H13NO2 + 0.404 L-Leucine_C6H13NO2 + 0.2537 L-Threonine_C4H9NO3 + 0.2211 L-Proline_C5H9NO2 + 0.5137 L-Alanine_C3H7NO2 + 0.2158 L-Serine_C3H7NO3 + 0.2411 L-Asparagine_C4H8N2O3 + 0.09158 L-Cysteine_C3H7NO2S + 0.6126 Glycine_C2H5NO2 + 0.001831 NAD+_C21H27N7O14P2 + 0.000447 NADP+_C21H28N7O17P3 + 0.2411 L-Aspartate_C4H7NO4 + 0.2632 L-Glutamate_C5H9NO4 + 0.2632 L-Glutamine_C5H10N2O3 + 0.2958 L-Arginine_C6H14N4O2 + 0.3432 L-Lysine_C6H14N2O2 + 0.1759 L-Phenylalanine_C9H11NO2 + 0.1379 L-Tyrosine_C9H11NO3 + 0.000223 10-Formyltetrahydrofolate_C20H23N7O7 + 0.1441 UTP_C9H15N2O15P3 + 0.1335 CTP_C9H16N3O14P3 + 0.02702 dCTP_C9H16N3O13P3 + 0.000223 5,10-Methylenetetrahydrofolate_C20H23N7O6 + 0.2151 GTP_C10H16N5O14P3 + 0.02702 dGTP_C10H16N5O13P3 + 0.02617 dATP_C10H16N5O12P3 + 0.124 Crosslinked peptideglycan_C203H318N28O87P2 + 0.02617 dTTP_C10H17N2O14P3 + 0.09474 L-Histidine_C6H9N3O2 + 0.05684 L-Tryptophan_C11H12N2O2 + 0.1294 capsular polysaccharide linkage unit, LPL specific_C30H59O32P1 -> 40 ADP_C10H15N5O10P2 + 40 H+ + 40 Phosphate_H3O4P + 0.7739 Diphosphate_H4O7P2 in the cytosol. Biomass, no gene assigned.
Subsystem: Biomass

- ATP_C10H16N5O13P3 + H2O_H2O -> ADP_C10H15N5O10P2 + H+ + Phosphate_H3O4P in the cytosol. ATP maintenance requirement (EC 3.6.1.15, 3.6.1.3, 3.6.1.5), no gene assigned.
Subsystem: Biomass1

- D-Glucose_C6H12O6 [extracellular space] + H+ [extracellular space] -> H+ [cytosol] + D-Glucose_C6H12O6 [cytosol]. D-glucose transport via PEP:Pyr PTS (periplasm), no gene assigned.
Subsystem: Glucose Transporter

- D-Glucose_C6H12O6 [extracellular space] + ATP_C10H16N5O13P3 [cytosol] + H2O_H2O [cytosol] -> ADP_C10H15N5O10P2 [cytosol] + H+ [cytosol] + Phosphate_H3O4P [cytosol] + D-Glucose_C6H12O6 [cytosol]. D-glucose transport via ABC system (periplasm) (EC 3.6.3.17), encoded by FAEPRAA2165_01139 and FAEPRAA2165_01137 and FAEPRAA2165_01138 and FAEPRAA2165_01139.
Subsystem: Glcucose Transporter

- ATP_C10H16N5O13P3 + Riboflavin_C17H20N4O6 -> ADP_C10H15N5O10P2 + H+ + FMN_C17H21N4O9P in the cytosol. riboflavin kinase (EC 2.7.1.26), encoded by FAEPRAA2165_01841.
Subsystem: Riboflavin Metabolism

- H2O_H2O + 5'-Deoxyadenosine_C10H13N5O3 -> Adenine_C5H5N5 + 5'-deoxyribose_C5H10O4 in the cytosol. 5'-deoxyadenosine nuclosidase, encoded by FAEPRAA2165_02641.
- ATP_C10H16N5O13P3 [cytosol] + H2O_H2O [cytosol] + Biotin_C10H15N2O3S [extracellular space] -> ADP_C10H15N5O10P2 [cytosol] + H+ [cytosol] + Phosphate_H3O4P [cytosol] + Biotin_C10H15N2O3S [cytosol]. Biotin ABC, encoded by FAEPRAA2165_02922.
Subsystem: Biotin Metabolism

- ATP_C10H16N5O13P3 [cytosol] + H2O_H2O [cytosol] + ferric 2,3-dihydroxybenzoylserine_C10H10NO6Fe [extracellular space] -> ADP_C10H15N5O10P2 [cytosol] + H+ [cytosol] + Phosphate_H3O4P [cytosol] + ferric 2,3-dihydroxybenzoylserine_C10H10NO6Fe [cytosol]. ferric 2,3-dihydroxybenzoylserine transport via ABC system (periplasm), encoded by FAEPRAA2165_01461 and FAEPRAA2165_02911 and FAEPRAA2165_03107 and FAEPRAA2165_01462 and FAEPRAA2165_01463 and FAEPRAA2165_02910 and FAEPRAA2165_03110 and FAEPRAA2165_01464 and FAEPRAA2165_03108.
- ferric 2,3-dihydroxybenzoylserine_C10H10NO6Fe -> 2,3-dihydroxybenzoylserine_C10H10NO6 + Fe3+_Fe in the cytosol. release of Fe(III) from ferric 2,3-dihydroxybenzoylserine, encoded by FAEPRAA2165_01461 and FAEPRAA2165_02911 and FAEPRAA2165_03107 and FAEPRAA2165_01462 and FAEPRAA2165_01463 and FAEPRAA2165_02910 and FAEPRAA2165_03110 and FAEPRAA2165_01464 and FAEPRAA2165_03108.
Subsystem: Biosynthesis of siderophore group nonribosomal peptides

- ATP_C10H16N5O13P3 [cytosol] + H2O_H2O [cytosol] + Fe-enterobactin_C30H27FeN3O15 [extracellular space] -> ADP_C10H15N5O10P2 [cytosol] + H+ [cytosol] + Phosphate_H3O4P [cytosol] + Fe-enterobactin_C30H27FeN3O15 [cytosol]. Fe-enterobactin transport via ABC system (periplasm) (EC 3.6.3.34), encoded by FAEPRAA2165_01461 and FAEPRAA2165_02911 and FAEPRAA2165_03107 and FAEPRAA2165_01462 and FAEPRAA2165_01463 and FAEPRAA2165_02910 and FAEPRAA2165_03110 and FAEPRAA2165_01464 and FAEPRAA2165_03108.
Subsystem: Enterochelin

- D-Allose_C6H12O6 [boundary] <-> D-Allose_C6H12O6 [extracellular space]. Allose transport via diffusion (extracellular to periplasm), no gene assigned.
Subsystem: Allose/Exchange

- D-Allose 6-phosphate_C6H13O9P <-> Allulose 6-phosphate_C6H11O9P in the cytosol. Allose 6-phosphate isomerase (EC 5.3.1.6), encoded by FAEPRAA2165_01115.
Subsystem: Allose

- H+ + NADPH_C21H30N7O17P3 + 5-Dehydro-D-gluconate_C6H10O7 <-> NADP+_C21H28N7O17P3 + D-Gluconate_C6H12O7 in the cytosol. 5-dehydro-D-gluconate reductase (EC 1.1.1, 1.1.1.69), encoded by FAEPRAA2165_01091.
Subsystem: Dehydro-D-gluconate

- Phosphoenolpyruvate_C3H5O6P [cytosol] + Trehalose_C12H22O11 [extracellular space] -> Pyruvate_C3H4O3 [cytosol] + alpha,alpha'-Trehalose 6-phosphate_C12H23O14P [cytosol]. trehalose transport via PEP:Pyr PTS (periplasm) (EC 2.7.1.69), encoded by FAEPRAA2165_00657.
Subsystem: Trehalose

- Trehalose_C12H22O11 [boundary] <-> Trehalose_C12H22O11 [extracellular space]. trehalose transport via diffusion (extracellular to periplasm), no gene assigned.
Subsystem: Trehalose/Exchange

- H2O_H2O + Sucrose 6-phosphate_C12H21O14P -> D-Glucose 6-phosphate_C6H13O9P + D-Fructose_C6H12O6 in the cytosol. beta-fructofuranosidase (EC 3.2.1.26), encoded by FAEPRAA2165_02761.
Subsystem: Sucrose

- Sucrose_C12H22O11 [boundary] <-> Sucrose_C12H22O11 [extracellular space]. sucrose transport transport via diffusion (extracellular to periplasm), no gene assigned.
Subsystem: Sucrose/Exchange

- H+ [extracellular space] + psicoselysine_C12H25N2O7 [extracellular space] -> H+ [cytosol] + psicoselysine_C12H25N2O7 [cytosol]. psicoselysine transport via proton symport (periplasm), encoded by FAEPRAA2165_01096.
Subsystem: Psicoselysine

- D-Galactonate_C6H12O7 -> H2O_H2O + 2-Dehydro-3-deoxy-D-galactonate_C6H10O6 in the cytosol. galactonate dehydratase (EC 4.2.1.140, 4.2.1.6), encoded by FAEPRAA2165_01782.
- ATP_C10H16N5O13P3 + D-Tagatose 6-phosphate_C6H13O9P -> ADP_C10H15N5O10P2 + H+ + D-Tagatose 1,6-biphosphate_C6H14O12P2 in the cytosol. Phosphofructokinase (EC 2.7.1.11, 2.7.1.144, 2.7.1.56), encoded by FAEPRAA2165_02475 and FAEPRAA2165_02477 and FAEPRAA2165_03485.
Subsystem: Galactitol

- Galactitol_C6H14O6 [boundary] <-> Galactitol_C6H14O6 [extracellular space]. Galactitol transport via diffusion (extracellular to periplasm), no gene assigned.
Subsystem: Galactitol/Exchange

- ATP_C10H16N5O13P3 [cytosol] + H2O_H2O [cytosol] + Lactose_C12H22O11 [extracellular space] -> ADP_C10H15N5O10P2 [cytosol] + H+ [cytosol] + Phosphate_H3O4P [cytosol] + Lactose_C12H22O11 [cytosol]. Lactose transport via PEP:Pyr PTS, encoded by FAEPRAA2165_03093.
- H2O_H2O + Lactose_C12H22O11 -> D-Glucose_C6H12O6 + D-Galactose_C6H12O6 in the cytosol. b-galactosidase (EC 3.2.1.108, 3.2.1.23), encoded by FAEPRAA2165_00636 and FAEPRAA2165_00804 and FAEPRAA2165_02254.
Subsystem: Lactose

- Salicin_C13H18O7 [boundary] <-> Salicin_C13H18O7 [extracellular space]. Salicin exchange, encoded by FAEPRAA2165_00657.
Subsystem: Salicin/Exchange

- ATP_C10H16N5O13P3 [cytosol] + H2O_H2O [cytosol] + Glycerol 3-phosphate_C3H9O6P [extracellular space] -> ADP_C10H15N5O10P2 [cytosol] + H+ [cytosol] + Phosphate_H3O4P [cytosol] + Glycerol 3-phosphate_C3H9O6P [cytosol]. sn-Glycerol 3-phosphate transport via ABC system (periplasm) (EC 3.6.3.20), encoded by FAEPRAA2165_00738 and FAEPRAA2165_03113.
Subsystem: Glycerol

- ATP_C10H16N5O13P3 [cytosol] + H2O_H2O [cytosol] + tungstate_O4W1 [extracellular space] -> ADP_C10H15N5O10P2 [cytosol] + H+ [cytosol] + Phosphate_H3O4P [cytosol] + tungstate_O4W1 [cytosol]. tungstate transport via ABC system (periplasm) (EC 3.6.3.55), encoded by FAEPRAA2165_01260 and FAEPRAA2165_01258 and FAEPRAA2165_01259.
Subsystem: tungstate

- ATP_C10H16N5O13P3 [cytosol] + H2O_H2O [cytosol] + Fe(III)dicitrate_C12H10FeO14 [extracellular space] -> ADP_C10H15N5O10P2 [cytosol] + H+ [cytosol] + Phosphate_H3O4P [cytosol] + 2 Citrate_C6H8O7 [cytosol] + Fe3+_Fe [cytosol]. iron transport from ferric-dicitrate via ABC system (periplasm), encoded by FAEPRAA2165_01461 and FAEPRAA2165_02911 and FAEPRAA2165_03107 and FAEPRAA2165_01462 and FAEPRAA2165_01463 and FAEPRAA2165_02910 and FAEPRAA2165_03110 and FAEPRAA2165_01464 and FAEPRAA2165_03108.
Subsystem: Fe(III)dicitrate

- ATP_C10H16N5O13P3 [cytosol] + H2O_H2O [cytosol] + Hg2+_Hg [cytosol] -> ADP_C10H15N5O10P2 [cytosol] + H+ [cytosol] + Phosphate_H3O4P [cytosol] + Hg2+_Hg [extracellular space]. Mercury (Hg+2) ABC transporter (periplasm), encoded by FAEPRAA2165_00119 and FAEPRAA2165_03256.
Subsystem: Mercury

- Mn2+ [extracellular space] -> Mn2+ [cytosol]. manganese transport in via permease (no H+), encoded by FAEPRAA2165_00777 and FAEPRAA2165_02238.
Subsystem: manganese

- ATP_C10H16N5O13P3 [cytosol] + H2O_H2O [cytosol] + Molybdate [extracellular space] -> ADP_C10H15N5O10P2 [cytosol] + H+ [cytosol] + Phosphate_H3O4P [cytosol] + Molybdate [cytosol]. molybdate transport via ABC system (periplasm) (EC 3.6.3.29), encoded by FAEPRAA2165_01260 and FAEPRAA2165_01258 and FAEPRAA2165_01259.
Subsystem: molybdate

- ATP_C10H16N5O13P3 [cytosol] + H2O_H2O [cytosol] + nickel [extracellular space] -> ADP_C10H15N5O10P2 [cytosol] + H+ [cytosol] + Phosphate_H3O4P [cytosol] + nickel [cytosol]. nickel transport via ABC system (uptake, periplasm) (EC 3.6.3.24), encoded by FAEPRAA2165_03229 and FAEPRAA2165_03228 and FAEPRAA2165_03227 and FAEPRAA2165_03226 and FAEPRAA2165_01278 and FAEPRAA2165_02789 and FAEPRAA2165_02790 and FAEPRAA2165_02948 and FAEPRAA2165_01277 and FAEPRAA2165_02788 and FAEPRAA2165_02949.
- ATP_C10H16N5O13P3 [cytosol] + H2O_H2O [cytosol] + nickel [cytosol] -> ADP_C10H15N5O10P2 [cytosol] + H+ [cytosol] + Phosphate_H3O4P [cytosol] + nickel [extracellular space]. Nickle (Ni+2) ABC transporter (periplasm) (EC 3.6.3.24), encoded by FAEPRAA2165_00119 and FAEPRAA2165_03256.
Subsystem: nickel

- ATP_C10H16N5O13P3 [cytosol] + H2O_H2O [cytosol] + Zinc_Zn [cytosol] -> ADP_C10H15N5O10P2 [cytosol] + H+ [cytosol] + Phosphate_H3O4P [cytosol] + Zinc_Zn [extracellular space]. Zinc (Zn+2) ABC transporter (periplasm) (EC 3.6.3.5), encoded by FAEPRAA2165_00119 and FAEPRAA2165_03256.
- Zinc_Zn [extracellular space] -> Zinc_Zn [cytosol]. zinc transport in via permease (no H+), encoded by FAEPRAA2165_00777 and FAEPRAA2165_02238.
Subsystem: zinc

- Sodium_Na [extracellular space] + Calcium_Ca [cytosol] <-> Sodium_Na [cytosol] + Calcium_Ca [extracellular space]. calcium / sodium antiporter (1:1), encoded by FAEPRAA2165_01854.
- <-> Calcium_Ca in the extracellular space. calcium (Ca+2) transport via diffusion (extracellular to periplasm) (EC 3.6.3.8), encoded by FAEPRAA2165_01854.
Subsystem: calcium

- ATP_C10H16N5O13P3 [cytosol] + H2O_H2O [cytosol] + Cadmium_Cd [cytosol] -> ADP_C10H15N5O10P2 [cytosol] + H+ [cytosol] + Phosphate_H3O4P [cytosol] + Cadmium_Cd [extracellular space]. Cadmium (Cd+2) ABC transporter (periplasm) (EC 3.6.3.3, 3.6.3.46), encoded by FAEPRAA2165_00119 and FAEPRAA2165_03256.
- Cadmium_Cd [extracellular space] -> Cadmium_Cd [cytosol]. cadmium (+2) transport in via permease (no H+), encoded by FAEPRAA2165_00777 and FAEPRAA2165_02238.
Subsystem: Cadmium

- Phosphonate_H3O3P [boundary] <-> Phosphonate_H3O3P [extracellular space]. Phosphonate transport via diffusion (extracellular to periplasm), no gene assigned.
Subsystem: Phosphonate/Exchange

- H+ [extracellular space] + Uracil_C4H4N2O2 [extracellular space] -> H+ [cytosol] + Uracil_C4H4N2O2 [cytosol]. uracil transport in via proton symport (periplasm), encoded by FAEPRAA2165_01640 and FAEPRAA2165_01586. Closed in the default model.
Subsystem: uracil

- ATP_C10H16N5O13P3 + Shikimate_C7H10O5 -> ADP_C10H15N5O10P2 + H+ + Shikimate 5-phosphate_C7H11O8P in the cytosol. shikimate kinase (EC 2.7.1.71), encoded by FAEPRAA2165_00017.
- 4 H2O_H2O + UDPglucose_C15H24N2O17P2 + UDPgalactose_C15H24N2O17P2 + 2 dTDP-L-rhamnose_C16H26N2O15P2 <-> 5 H+ + UMP_C9H13N2O9P + UDP_C9H14N2O12P2 + 2 dTDP_C10H16N2O11P2 + capsular polysaccharide linkage unit, LPL specific_C30H59O32P1 in the cytosol. CPS synthase complex,  LPL specific, encoded by FAEPRAA2165_00986.
Subsystem: PFAM

- ATP_C10H16N5O13P3 [cytosol] + H2O_H2O [cytosol] + Folate_C19H19N7O6 [extracellular space] -> ADP_C10H15N5O10P2 [cytosol] + H+ [cytosol] + Phosphate_H3O4P [cytosol] + Folate_C19H19N7O6 [cytosol]. Folate transport via ABC system (periplasm), encoded by FAEPRAA2165_02789.
- 2 NAD+_C21H27N7O14P2 + 5,6,7,8-Tetrahydrofolate_C19H23N7O6 <-> 2 H+ + 2 NADH_C21H29N7O14P2 + Folate_C19H19N7O6 in the cytosol. RHEA_31103, no gene assigned.
Subsystem: Folate Transporter

- H+ [extracellular space] + Xanthine_C5H4N4O2 [extracellular space] -> H+ [cytosol] + Xanthine_C5H4N4O2 [cytosol]. xanthine transport in via proton symport (periplasm), encoded by FAEPRAA2165_01586. Closed in the default model.
Subsystem: xanthine

- H+ [extracellular space] + potassium_K [extracellular space] -> H+ [cytosol] + potassium_K [cytosol]. potassium transport out via proton antiport (periplasm), encoded by FAEPRAA2165_00944. Closed in the default model.
Subsystem: potassium